One subsystem of Gut microbiome atlas model msp_1311, a genome-scale metabolic model of Methanosphaera stadtmanae (metagenomic species pangenome msp_1311): 16 reactions.
The model file names no subsystems; reactions are grouped by the subsystem or pathway that their identifiers have in BiGG, VMH, KEGG or MetaCyc, so a group may be only a fragment of its pathway.

reaction | equation | compartment | EC | gene rule | PMID
2-Hydroxybutane-1,2,4-tricarboxylate 2-oxoglutarate-lyase | H2O + Acetyl-CoA + 2-Oxoglutarate → CoA + H+ + Homocitrate | cytosol | 2.3.3.14, 4.1.3.21 | - | -
2-Hydroxybutane-1,2,4-tricarboxylate hydro-lyase | Homocitrate ⇌ H2O + cis-Homoaconitate | cytosol | 4.2.1.36, 4.2.1.79 | - | -
Homoisocitrate hydro-lyase | Homoisocitrate ⇌ H2O + cis-Homoaconitate | cytosol | 4.2.1.36 | - | -
(1R,2S)-1-hydroxybutane-1,2,4-tricarboxylate:NAD+ oxidoreductase | NAD + Homoisocitrate → NADH + CO2 + 2-Oxoadipate | cytosol | 1.1.1.87, 1.1.1.286 | - | -
N6-Acetyl-LL-2,6-diaminoheptanedioate amidohydrolase | H2O + N-acetyl-LL-2,6-diaminopimelate → Acetate + LL-2,6-Diaminopimelate | cytosol | 3.5.1.47 | - | -
N-Succinyl-LL-2,6-diaminoheptanedioate amidohydrolase | H2O + N-Succinyl-L-2,6-diaminopimelate ⇌ Succinate + LL-2,6-Diaminopimelate | cytosol | 3.5.1.18 | - | -
LL-2,6-Diaminoheptanedioate 2-epimerase | LL-2,6-Diaminopimelate ⇌ meso-2,6-Diaminopimelate | cytosol | 5.1.1.7 | - | -
meso-2,6-Diaminoheptanedioate carboxy-lyase | H+ + meso-2,6-Diaminopimelate → CO2 + L-Lysine | cytosol | 4.1.1.20 | - | -
UDP-N-acetylmuramoyl-L-alanyl-D-glutamate:meso-2,6- | ATP + meso-2,6-Diaminopimelate + UDP-N-acetylmuramoyl-L-alanyl-D-glutamate → ADP + Phosphate + H+ + UDP-N-acetylmuramoyl-L-alanyl-D-gamma-glutamyl-meso-2-6-diaminopimelate | cytosol | 6.3.2.13 | - | -
UDP-N-acetylmuramoyl-L-alanyl-D-glutamyl-meso-2,6- | ATP + Ala-Ala + UDP-N-acetylmuramoyl-L-alanyl-D-gamma-glutamyl-meso-2-6-diaminopimelate → ADP + Phosphate + H+ + UDP-N-acetylmuramoyl-L-alanyl-D-glutamyl-6-carboxy-L-lysyl-D-alanyl- D-alanine | cytosol | 6.3.2.10, 6.3.2.15 | - | -
LL-2,6-diaminoheptanedioate:2-oxoglutarate aminotransferase | 2-Oxoglutarate + LL-2,6-Diaminopimelate → H2O + L-Glutamate + H+ + tetrahydrodipicolinate | cytosol | 2.6.1.83 | - | -
Acetyl-L,L-diaminopimelate aminotransferase | 2-Oxoglutarate + N-acetyl-LL-2,6-diaminopimelate ⇌ L-Glutamate + L-2-Acetamido-6-oxopimelate | cytosol | 2.6.1.- | - | -
N-Succinyl-L-2,6-diaminoheptanedioate:2-ocoglytarate | 2-Oxoglutarate + N-Succinyl-L-2,6-diaminopimelate ⇌ L-Glutamate + N-Succinyl-L-2-amino-6-oxopimelate | cytosol | 2.6.1.17 | - | -
Acetyl-CoA:L-2,3,4,5-tetrahydrodipicolinate N2-acetyltransferase | H2O + Acetyl-CoA + tetrahydrodipicolinate ⇌ CoA + L-2-Acetamido-6-oxopimelate | cytosol | 2.3.1.89 | - | -
2,3,4,5-Tetrahydrodipicolinate:NAD+ oxidoreductase | NAD + tetrahydrodipicolinate ⇌ NADH + H+ + Dihydrodipicolinate | cytosol | 1.3.1.26 | - | -
2,3,4,5-Tetrahydrodipicolinate:NADP+ oxidoreductase | NADP + tetrahydrodipicolinate ⇌ NADPH + H+ + Dihydrodipicolinate | cytosol | 1.3.1.26 | - | -

Subsystem: Lysine biosynthesis